Novobiocin biosynthesis in an organism or community that the file does not name
Subsystem of kegg_model (ArnaudBelcour/kegg2bipartitegraph), a genome-scale metabolic model of an organism or community that the file does not name. It holds 31 reactions and 38 genes.

1. L-tyrosine:2-oxoglutarate aminotransferase (R00734)
   L-Tyrosine + 2-Oxoglutarate => 3-(4-Hydroxyphenyl)pyruvate + L-Glutamate  (cytosol)
   Genes: K00811 or K00812 or K00813 or K00815 or K00817 or K00832 or K00838 or K05821 or K11358 or K14454 or K14455 or K15849

2. dimethylallyl diphosphate:4-hydroxyphenylpyruvate 3-dimethylallyltransferase (R06757)
   3-(4-Hydroxyphenyl)pyruvate + Dimethylallyl diphosphate => 3-Dimethylallyl-4-hydroxyphenylpyruvate + Diphosphate  (cytosol)
   Genes: K12707

3. 3-(4-hydroxy-3-prenylphenyl)pyruvate:oxygen 1,2-oxidoreductase (4-hydroxy-3-prenylmandelate-forming) (R06758)
   3-Dimethylallyl-4-hydroxyphenylpyruvate + Oxygen => 3-Dimethylallyl-4-hydroxymandelic acid + CO2  (cytosol)
   Genes: K12708

4. 4-hydroxy-3-prenylmandelate:oxygen oxidoreductase (4-hydroxy-3-prenylbenzoate forming) (R06759)
   3-Dimethylallyl-4-hydroxymandelic acid + Oxygen => 3-Dimethylallyl-4-hydroxybenzoate + CO2 + H2O  (cytosol)
   Genes: K12708

5. 3-dimethylallyl-4-hydroxybenzoate:3-amino-4,7-dihydroxycoumarin ligase (AMP-forming) (R10453)
   ATP + 3-Dimethylallyl-4-hydroxybenzoate + 3-Amino-4,7-dihydroxycoumarin => AMP + Diphosphate + 8-Demethylnovobiocic acid  (cytosol)
   Genes: K12709

6. S-adenosyl-L-methionine:8-demethylnovobiocic acid C8-methyltransferase (R10454)
   S-Adenosyl-L-methionine + 8-Demethylnovobiocic acid => S-Adenosyl-L-homocysteine + Novobiocic acid  (cytosol)
   Genes: K12705

7. dTDP-4-O-demethyl-beta-L-noviose:novobiocic-acid 7-O-[4-O-demethyl-L-noviosyl]transferase (R06770)
   Novobiocic acid + dTDP-5-dimethyl-L-lyxose => Demethyldecarbamoylnovobiocin + dTDP  (cytosol)
   Genes: K12711

8. S-adenosyl-L-methionine:demethyldecarbamoylnovobiocin 4''-O-methyltransferase (R06771)
   Demethyldecarbamoylnovobiocin + S-Adenosyl-L-methionine => Decarbamoylnovobiocin + S-Adenosyl-L-homocysteine  (cytosol)
   Genes: K12712

9. carbamoyl phosphate:decarbamoylnovobiocin 3''-O-carbamoyltransferase (R06772)
   Decarbamoylnovobiocin + Carbamoyl phosphate => Novobiocin + Orthophosphate  (cytosol)
   Genes: K12713

10. rxn04591 (R06776)
   3-Amino-4,7-dihydroxy-8-chlorocoumarin + 3-Dimethylallyl-4-hydroxybenzoate => Chlorobiocic acid  (cytosol)
   Genes: K12709

11. rxn04589 (R06773)
   Chlorobiocic acid + dTDP-5-dimethyl-L-lyxose => Novclobiocin 105 + dTDP  (cytosol)
   Genes: K12711

12. rxn04590 (R06774)
   Novclobiocin 105 + S-Adenosyl-L-methionine => Novclobiocin 104 + S-Adenosyl-L-homocysteine  (cytosol)
   Genes: K12712

13. rxn07167 (R06775)
   Novclobiocin 104 + Pyrrole-2-carbonyl-[pcp] => Clorobiocin  (cytosol)
   Genes: K12722 or K12724

14. rxn04581 (R06762)
   3-Dimethylallyl-4-hydroxyphenylpyruvate => 3-Dimethylallyl-4-hydroxybenzaldehyde  (cytosol)

15. rxn04582 (R06763)
   3-Dimethylallyl-4-hydroxybenzaldehyde => 3-Dimethylallyl-4-hydroxybenzoate  (cytosol)

16. prephenate:NAD+ oxidoreductase(decarboxylating) (R01728)
   Prephenate + NAD+ => 3-(4-Hydroxyphenyl)pyruvate + CO2 + NADH + H+  (cytosol)
   Genes: K00220 or K04517 or K14187 or K24018

17. rxn04584 (R06767)
   Coumermic acid + 2 dTDP-5-dimethyl-L-lyxose + 2 S-Adenosyl-L-methionine => Coumermycin D + 2 dTDP + 2 S-Adenosyl-L-homocysteine  (cytosol)
   Genes: K12711 or K12712

18. rxn07166 (R06768)
   Coumermycin D + 2 Pyrrole-2-carbonyl-[pcp] => Coumermycin A1  (cytosol)
   Genes: K12722 or K12724

19. rxn07162 (R06761)
   3-Dimethylallyl-beta-hydroxy-L-tyrosyl-[pcp] => 3-Dimethylallyl-4-hydroxybenzaldehyde  (cytosol)

20. rxn07161 (R06760)
   beta-Hydroxy-L-tyrosyl-[pcp] => 3-Dimethylallyl-beta-hydroxy-L-tyrosyl-[pcp]  (cytosol)

21. L-prolyl-[peptidyl-carrier protein]:electron-transfer flavoprotein oxidoreductase (R06747)
   L-Prolyl-[pcp] + 2 Electron-transferring flavoprotein => Pyrrole-2-carbonyl-[pcp] + 2 Reduced electron-transferring flavoprotein  (cytosol)
   Genes: K12721 or K21782

22. pyrrole-2-carbonyl-[peptidyl-carrier protein]:[peptidyl-carrier protein] (pyrrole-2-carbonyl)transferase (R06748)
   Pyrrole-2-carbonyl-[pcp] + Peptidyl-carrier protein => Pyrrole-2-carbonyl-[pcp] + Peptidyl-carrier protein  (cytosol)
   Genes: K12723 or K17626

23. rxn07154 (R06751)
   L-Tyrosine + Peptidyl-carrier protein + ATP => L-Tyrosyl-[pcp] + AMP + Diphosphate  (cytosol)
   Genes: K12701

24. rxn07155 (R06752)
   L-Tyrosyl-[pcp] + Oxygen => beta-Hydroxy-L-tyrosyl-[pcp] + H2O  (cytosol)
   Genes: K12702

25. rxn07156 (R06753)
   beta-Hydroxy-L-tyrosyl-[pcp] => beta-Keto-L-tyrosyl-[pcp]  (cytosol)
   Genes: K12703 or K12704

26. rxn07163 (R06764)
   beta-Keto-L-tyrosyl-[pcp] => 2-Hydroxy-beta-keto-L-tyrosyl-[pcp]  (cytosol)

27. rxn07164 (R06765)
   2-Hydroxy-beta-keto-L-tyrosyl-[pcp] => 3-Amino-4,7-dihydroxycoumarin  (cytosol)

28. rxn07165 (R06766)
   3-Amino-4,7-dihydroxycoumarin => 3-Amino-4,7-dihydroxy-8-chlorocoumarin  (cytosol)
   Genes: K12714

29. rxn04592 (R06777)
   3-Methylpyrrole-2,4-dicarboxylic acid + 3-Amino-4,7-dihydroxycoumarin + ATP => 5-[[(4,7-Dihydroxy-2-oxo-2H-1-benzopyran-3-yl)amino]carbonyl]-4-methyl-1H-pyrrole-3-carboxylate + AMP + Diphosphate  (cytosol)
   Genes: K12709

30. rxn04593 (R06778)
   5-[[(4,7-Dihydroxy-2-oxo-2H-1-benzopyran-3-yl)amino]carbonyl]-4-methyl-1H-pyrrole-3-carboxylate + 3-Amino-4,7-dihydroxycoumarin + ATP + 2 S-Adenosyl-L-methionine => Coumermic acid + AMP + Diphosphate + 2 S-Adenosyl-L-homocysteine  (cytosol)
   Genes: K12705 or K12709

31. L-proline:[peptidyl-carrier protein] ligase (AMP-forming) (R06746)
   L-Proline + Peptidyl-carrier protein + ATP => L-Prolyl-[pcp] + AMP + Diphosphate  (cytosol)
   Genes: K12719 or K12720 or K21780 or K21781

Genes: K12711, K12712, K12721, K21782, K12705, K12707, K12714, K12709, K12701, K12708, K12722, K12724, K12723, K17626, K12703, K12704, K00811, K00812, K00813, K00815, K00817, K00832, K00838, K05821, K11358, K14454, K14455, K15849, K12713, K00220, K04517, K14187, K24018, K12719, K12720, K21780, K21781, K12702